One subsystem of Mada85 (Talon-Jost/SynCom), a genome-scale metabolic model of an organism or community that the file does not name: 5 reactions and 2 genes.

1. 3-cis-Dodecenoyl-CoA delta3-cis-delta2-trans-isomerase, EC 5.3.3.8
   (3Z)-Dodecenoyl-CoA <=> H+ + (2E)-Dodecenoyl-CoA  (cytosol)
   Genes: gnl_DSMZ_unitig_0_quiver_consensus_3280824_3278668 or gnl_DSMZ_unitig_0_quiver_consensus_41899_44052

2. cis,cis-3,6-Dodecadienoyl-CoA delta3-cis-delta2-trans-isomerase, EC 5.3.3.8
   cis,cis-3,6-Dodecadienoyl-CoA <=> trans,cis-Lauro-2,6-dienoyl-CoA  (cytosol)
   Genes: gnl_DSMZ_unitig_0_quiver_consensus_3280824_3278668 or gnl_DSMZ_unitig_0_quiver_consensus_41899_44052

3. hexadecenoyl-coa cis-trans isomerization, EC 5.3.3.8
   Hexadecenoyl-CoA => H+ + (2E)-Hexadecenoyl-CoA  (cytosol)
   Genes: gnl_DSMZ_unitig_0_quiver_consensus_3280824_3278668 or gnl_DSMZ_unitig_0_quiver_consensus_41899_44052

4. Octadecenoyl-coa cis-trans isomerization, EC 5.3.3.8
   Octadecenoyl-CoA => (2E)-Octadecenoyl-CoA  (cytosol)
   Genes: gnl_DSMZ_unitig_0_quiver_consensus_3280824_3278668 or gnl_DSMZ_unitig_0_quiver_consensus_41899_44052

5. tetradecenoyl-coa cis-trans isomerization, EC 5.3.3.8
   Tetradecenoyl-CoA => H+ + (2E)-Tetradecenoyl-CoA  (cytosol)
   Genes: gnl_DSMZ_unitig_0_quiver_consensus_3280824_3278668 or gnl_DSMZ_unitig_0_quiver_consensus_41899_44052

Subsystem: oleate beta-oxidation (reductase-dependent, yeast)